Cardiolipin Biosynthesis CL(i-12:0/19:0/24:0/25:0) (SMP0328002)

Organism: Mus musculus
Category: Metabolite Pathway / Metabolic

Description
Cardiolipin (CL) is an important component of the inner mitochondrial membrane where it constitutes about 20% of the total lipid composition. It is essential for the optimal function of numerous enzymes that are involved in mitochondrial energy metabolism (Wikipedia). Cardiolipin biosynthesis occurs mainly in the mitochondria, but there also exists an alternative synthesis route for CDP-diacylglycerol that takes place in the endoplasmic reticulum. This second route may supplement this pathway. All membrane-localized enzymes are coloured dark green in the image. First, dihydroxyacetone phosphate (or glycerone phosphate) from glycolysis is used by the cytosolic enzyme glycerol-3-phosphate dehydrogenase [NAD(+)] to synthesize sn-glycerol 3-phosphate. Second, the mitochondrial outer membrane enzyme glycerol-3-phosphate acyltransferase esterifies an acyl-group to the sn-1 position of sn-glycerol 3-phosphate to form 1-acyl-sn-glycerol 3-phosphate (lysophosphatidic acid or LPA). Third, the enzyme 1-acyl-sn-glycerol-3-phosphate acyltransferase converts LPA into phosphatidic acid (PA or 1,2-diacyl-sn-glycerol 3-phosphate) by esterifying an acyl-group to the sn-2 position of the glycerol backbone. PA is then transferred to the inner mitochondrial membrane to continue cardiolipin synthesis. Fourth, magnesium-dependent phosphatidate cytidylyltransferase catalyzes the conversion of PA into CDP-diacylglycerol. Fifth, CDP-diacylglycerol--glycerol-3-phosphate 3-phosphatidyltransferase synthesizes phosphatidylglycerophosphate (PGP). Sixth, phosphatidylglycerophosphatase and protein-tyrosine phosphatase dephosphorylates PGP to form phosphatidylglycerol (PG). Last, cardiolipin synthase catalyzes the synthesis of cardiolipin by transferring a phosphatidyl group from a second CDP-diacylglycerol to PG. It requires a divalent metal cation cofactor.

References
PMID 3027100, PMID 3755721, PMID 3015943, PMID 1721057, PMID 16682971, PMID 16141072